Path2Models BMID000000141891: genome-scale metabolic model of Rhizobium leguminosarum bv. trifolii (strain WSM1325)
Generated automatically from KEGG and MetaCyc with the SuBliMinaL Toolbox for the Path2Models project (PMID 24180668). The file also holds 2273 placeholder transport steps without genes, one for each metabolite, which are not listed.

The model has 2346 reactions, 4485 metabolites and 2416 genes. Metabolites by compartment: intracellular 2226, extracellular 2226, biomass 33.
The model assigns no subsystems; reactions are grouped by the KEGG pathway of their KEGG reaction, so a group may be only a fragment of its pathway. Arrows are two-way because the pipeline did not curate directions.

Subsystems (reactions, genes):
- Reactions with no subsystem: 859, 854
- Purine metabolism: 103, 179
- Arginine and proline metabolism: 67, 145
- Pyrimidine metabolism: 67, 87
- Porphyrin and chlorophyll metabolism: 58, 63
- Pyruvate metabolism: 47, 93
- Glycine, serine and threonine metabolism: 46, 107
- Fatty acid biosynthesis: 45, 31
- Amino sugar and nucleotide sugar metabolism: 44, 81
- Glycolysis / Gluconeogenesis: 42, 94
- Cysteine and methionine metabolism: 42, 52
- Glyoxylate and dicarboxylate metabolism: 40, 103
- Phenylalanine, tyrosine and tryptophan biosynthesis: 36, 56
- Methane metabolism: 35, 93
- Valine, leucine and isoleucine degradation: 35, 45
- Carbon fixation pathways in prokaryotes: 33, 78
- Glycerophospholipid metabolism: 33, 45
- Pentose phosphate pathway: 32, 76
- Starch and sucrose metabolism: 32, 47
- Fatty acid degradation: 31, 48
- Butanoate metabolism: 31, 58
- Alanine, aspartate and glutamate metabolism: 31, 75
- Folate biosynthesis: 29, 29
- Nicotinate and nicotinamide metabolism: 28, 45
- Galactose metabolism: 27, 44
- One carbon pool by folate: 27, 28
- Citrate cycle (TCA cycle): 26, 43
- Tyrosine metabolism: 26, 41
- Phenylalanine metabolism: 26, 59
- Aminoacyl-tRNA biosynthesis: 26, 58
- Propanoate metabolism: 24, 39
- Valine, leucine and isoleucine biosynthesis: 24, 38
- Vitamin B6 metabolism: 24, 26
- Pantothenate and CoA biosynthesis: 23, 45
- Carbon fixation in photosynthetic organisms: 22, 53
- Ubiquinone and other terpenoid-quinone biosynthesis: 22, 28
- Histidine metabolism: 22, 58
- Chlorocyclohexane and chlorobenzene degradation: 22, 16
- Nitrogen metabolism: 21, 55
- Fructose and mannose metabolism: 20, 29
- Fatty acid elongation: 20, 20
- Pentose and glucuronate interconversions: 19, 38
- Glutathione metabolism: 19, 52
- Tryptophan metabolism: 18, 53
- Benzoate degradation: 18, 53
- Terpenoid backbone biosynthesis: 18, 22
- beta-Alanine metabolism: 16, 31
- Lysine biosynthesis: 16, 48
- Lysine degradation: 15, 34
- Sulfur metabolism: 15, 27
- Inositol phosphate metabolism: 14, 26
- Peptidoglycan biosynthesis: 14, 22
- Biosynthesis of unsaturated fatty acids: 13, 28
- Chloroalkane and chloroalkene degradation: 13, 25
- Riboflavin metabolism: 13, 28
- Aminobenzoate degradation: 12, 25
- Cyanoamino acid metabolism: 12, 20
- Selenocompound metabolism: 12, 16
- Lipopolysaccharide biosynthesis: 12, 17
- Glycerolipid metabolism: 11, 46
- Thiamine metabolism: 11, 15
- Ascorbate and aldarate metabolism: 10, 25
- Biotin metabolism: 10, 20
- Limonene and pinene degradation: 10, 15
- alpha-Linolenic acid metabolism: 10, 12
- Styrene degradation: 9, 28
- Phosphonate and phosphinate metabolism: 9, 16
- Streptomycin biosynthesis: 9, 36
- Polycyclic aromatic hydrocarbon degradation: 8, 9
- Xylene degradation: 8, 16
- Toluene degradation: 8, 14
- D-Glutamine and D-glutamate metabolism: 7, 28
- Dioxin degradation: 7, 18
- Phenylpropanoid biosynthesis: 7, 6
- Atrazine degradation: 6, 12
- Taurine and hypotaurine metabolism: 6, 18
- C5-Branched dibasic acid metabolism: 6, 14
- Naphthalene degradation: 6, 6
- Steroid degradation: 6, 1
- Tropane, piperidine and pyridine alkaloid biosynthesis: 5, 12
- Caprolactam degradation: 5, 12
- Fluorobenzoate degradation: 5, 7
- Synthesis and degradation of ketone bodies: 4, 9
- Polyketide sugar unit biosynthesis: 4, 20
- Sphingolipid metabolism: 4, 8
- Lipoic acid metabolism: 4, 2
- Carotenoid biosynthesis: 4, 2
- Sesquiterpenoid and triterpenoid biosynthesis: 4, 1
- Glucosinolate biosynthesis: 3, 3
- Geraniol degradation: 3, 4
- Isoquinoline alkaloid biosynthesis: 3, 8
- D-Arginine and D-ornithine metabolism: 3, 2
- D-Alanine metabolism: 3, 13
- Butirosin and neomycin biosynthesis: 3, 14
- Arachidonic acid metabolism: 3, 7
- Nitrotoluene degradation: 3, 1
- Retinol metabolism: 3, 7
- Steroid biosynthesis: 3, 1
- Penicillin and cephalosporin biosynthesis: 2, 4
- Novobiocin biosynthesis: 2, 8
- Ethylbenzene degradation: 2, 4
- Glycosphingolipid biosynthesis - ganglio series: 2, 2
- Glycosaminoglycan degradation: 2, 2
- Primary bile acid biosynthesis: 2, 0
- Benzoxazinoid biosynthesis: 1, 3
- Biosynthesis of vancomycin group antibiotics: 1, 6
- Tetracycline biosynthesis: 1, 6
- Aflatoxin biosynthesis: 1, 6
- Biosynthesis of type II polyketide products: 1, 6
- Zeatin biosynthesis: 1, 1
- N-Glycan biosynthesis: 1, 1
- Biosynthesis of ansamycins: 1, 4
- Insect hormone biosynthesis: 1, 0
- Linoleic acid metabolism: 1, 3

Biomass reaction BIOMASS_REACTION: glycine + L-tyrosine zwitterion + L-aspartate(1-) + L-lysinium(1+) + L-threonine zwitterion + L-isoleucine zwitterion + L-leucine zwitterion + L-valine zwitterion + L-argininium(1+) + L-asparagine zwitterion + glutamate(1-) + L-glutamine zwitterion + L-proline + L-histidine zwitterion + L-alanine zwitterion + L-serine + L-cysteine zwitterion + L-methionine zwitterion + L-phenylalanine + L-tryptophan zwitterion + AMP + GMP(3-) + CMP + UMP(2-) + dAMP + dGMP(2-) + dCMP(2-) + dTMP + glycogen + ATP => ADP + phosphate + biomass